One subsystem of AGORA 1.03 Ruminococcus albus 7 = DSM 20455, a genome-scale metabolic model of Ruminococcus albus 7 = DSM 20455: 6 reactions and 13 genes.

1. b-galactosidase, EC 3.2.1.108, 3.2.1.23
   Water + Lactose → D-Galactose + D-glucose  (cytosol)
   Genes: (g.242552.CDS.1498 or g.242552.CDS.3296 or g.242552.CDS.2845 or g.242552.CDS.844 or g.242552.CDS.2196 or g.242552.CDS.2699 or g.242552.CDS.1569 or g.242552.CDS.1988) or (g.242552.CDS.1569 or g.242552.CDS.1988 or g.242552.CDS.2699 or g.242552.CDS.2845 or g.242552.CDS.844 or g.242552.CDS.2196 or g.242552.CDS.1498 or g.242552.CDS.3296)

2. Galactokinase
   ATP + D-Galactose → ADP + (2R,3R,4S,5R,6R)-3,4,5-trihydroxy-6-(hydroxymethyl)oxan-2-yl phosphate + proton  (cytosol)
   Genes: g.242552.CDS.2694

3. Galactose-1-Phosphate Uridylyltransferase, EC 2.7.7.10, 2.7.7.64
   (2R,3R,4S,5R,6R)-3,4,5-trihydroxy-6-(hydroxymethyl)oxan-2-yl phosphate + proton + UTP ⇌ Diphosphate + UDP-D-galactose(2-)  (cytosol)
   Genes: g.242552.CDS.2531

4. UDPglucose 4-Epimerase, EC 5.1.3.2
   UDPglucose ⇌ UDP-D-galactose(2-)  (cytosol)
   Genes: g.242552.CDS.2575 or g.242552.CDS.2868 or g.242552.CDS.1697

5. UDPglucose-Hexose-1-Phosphate Uridylyltransferase, EC 2.7.7.12
   (2R,3R,4S,5R,6R)-3,4,5-trihydroxy-6-(hydroxymethyl)oxan-2-yl phosphate + UDPglucose ⇌ D-Glucose 1-phosphate + UDP-D-galactose(2-)  (cytosol)

6. UTP-glucose-1-phosphate uridylyltransferase (irreversible), EC 2.7.7.64, 2.7.7.9
   D-Glucose 1-phosphate + proton + UTP → Diphosphate + UDPglucose  (cytosol)

Subsystem: Galactose metabolism